AGORA2 Streptococcus pneumoniae GA43265: Starch and sucrose metabolism
Organism: Streptococcus pneumoniae GA43265
20 reactions and 8 genes.

1. Amylomaltase (maltotriose), EC 2.4.1.25
   Maltose + maltotriose -> D-glucose + Maltotetraose  (cytosol)
   Genes: SPAR77_RS13405
   MetaNetX MNXR94163

2. beta-glucosidase (methyl-alpha-D-glucoside), EC 3.2.1.21
   H2O + alpha-Methyl-D-glucoside <-> D-glucose + methanol  (cytosol)
   Genes: SPAR77_RS04625 or SPAR77_RS12885
   MetaNetX MNXR94312

3. beta-glucosidase, EC 3.2.1.21
   H2O + beta-Methylglucoside <-> D-glucose + methanol  (cytosol)
   Genes: SPAR77_RS04625 or SPAR77_RS12885
   MetaNetX MNXR94313

4. Amylomaltase (maltotetraose), EC 2.4.1.25
   Maltose + Maltotetraose -> D-glucose + maltopentaose  (cytosol)
   Genes: SPAR77_RS13405
   MetaNetX MNXR94164

5. Amylomaltase (maltopentaose), EC 2.4.1.25
   Maltose + maltopentaose -> D-glucose + Maltohexaose  (cytosol)
   Genes: SPAR77_RS13405
   MetaNetX MNXR94165

6. Amylomaltase (maltohexaose), EC 2.4.1.25
   Maltose + Maltohexaose -> D-glucose + maltoheptaose  (cytosol)
   Genes: SPAR77_RS13405
   MetaNetX MNXR94166

7. Maltodextrin phosphorylase (maltoheptaose), EC 2.4.1.1
   maltoheptaose + phosphate <-> D-Glucose 1-phosphate + Maltohexaose  (cytosol)
   Genes: SPAR77_RS13400
   MetaNetX MNXR39736

8. Maltodextrin phosphorylase (maltopentaose), EC 2.4.1.1
   maltopentaose + phosphate <-> D-Glucose 1-phosphate + Maltotetraose  (cytosol)
   Genes: SPAR77_RS13400
   MetaNetX MNXR83380

9. Maltodextrin phosphorylase (maltohexaose), EC 2.4.1.1
   Maltohexaose + phosphate <-> D-Glucose 1-phosphate + maltopentaose  (cytosol)
   Genes: SPAR77_RS13400
   MetaNetX MNXR39735

10. Alpha-Amylase, Extracellular (Glygn2 -> Glygn4)
   glycogen, structure 2 (glycogenin-1,6-{7[1,4-Glc], 4[1,4-Glc]}) + 8 H2O -> 8 D-glucose + glycogen, structure 4 (glycogenin-1,6-{2[1,4-Glc], [1,4-Glc]})  (extracellular space)
   MetaNetX MNXR95833

11. Oligo-1, 6-Glucosidase (Glygn4 -> Glygn5), Extracellular
   glycogen, structure 4 (glycogenin-1,6-{2[1,4-Glc], [1,4-Glc]}) + H2O -> D-glucose + glycogen, structure 5 (glycogenin-2[1,4-Glc])  (extracellular space)
   MetaNetX MNXR102083

12. Glucoamylase, Extracellular (Glygn5 -> Malt)
   glycogen, structure 5 (glycogenin-2[1,4-Glc]) + H2O -> Tyr-194 of apo-glycogenin protein (primer for glycogen synthesis) + Maltose  (extracellular space)
   MetaNetX MNXR100033

13. 1,4-beta-D-Glucan glucohydrolase, EC 3.2.1.21
   cellobiose + H2O -> 2 D-glucose  (cytosol)
   Genes: SPAR77_RS12885 or SPAR77_RS04625
   MetaNetX MNXR6106

14. beta-fructofuranosidase, EC 3.2.1.26
   H2O + Sucrose 6-phosphate -> D-Fructose + D-Glucose 6-phosphate  (cytosol)
   MetaNetX MNXR82862

15. glycogen synthase (ADPGlc), EC 2.4.1.21
   ADP alpha-D-glucoside(2-) -> ADP + Glycogen + H+  (cytosol)
   Genes: SPAR77_RS08615
   MetaNetX MNXR80378

16. glycogen phosphorylase
   Glycogen + phosphate -> D-Glucose 1-phosphate  (cytosol)
   Genes: SPAR77_RS13400
   MetaNetX MNXR93939

17. Alpha-Glucosidase, EC 3.2.1.20
   H2O + Maltose -> 2 D-glucose  (cytosol)
   Genes: SPAR77_RS04790
   KEGG R00028; MetaNetX MNXR101350

18. maltose-6-phosphate hydrolase, EC 3.2.1.122
   H2O + Maltose 6-phosphate -> D-Glucose 6-phosphate + D-glucose  (cytosol)
   MetaNetX MNXR93691

19. maltose O-acetyltransferase, EC 2.3.1.79
   Acetyl-CoA + Maltose <-> Acetyl-maltose + CoA  (cytosol)
   Genes: SPAR77_RS11460
   MetaNetX MNXR3392

20. trehalose-6-phosphate hydrolase, EC 3.2.1.93
   H2O + alpha,alpha-Trehalose 6-phosphate -> D-Glucose 6-phosphate + D-glucose  (cytosol)
   Genes: SPAR77_RS12040
   MetaNetX MNXR93690